Glycine, serine and threonine metabolism - Xanthomonas campestris pv. campestris B100
KEGG pathway xca00260
Organism: Xanthomonas campestris pv. campestris B100 (Prokaryotes > Bacteria > other Gammaproteobacteria > Xanthomonas)
Projected from a reference pathway through KEGG orthologs, so not all of it need apply to this organism.
Class: Metabolism > Amino acid metabolism

Serine is derived from 3-phospho-D-glycerate, an intermediate of glycolysis, and glycine is derived from serine. Threonine is an essential amino acid, which animals cannot synthesize. In bacteria and plants, threonine is derived from aspartate.

Threonine biosynthesis, aspartate => homoserine => threonine (module M00018, complete in this genome):
Step 1: L-Aspartate => 4-Phospho-L-aspartate. ATP + L-Aspartate <=> ADP + 4-Phospho-L-aspartate (R00480, EC 2.7.2.4). Catalysed by bifunctional aspartokinase / homoserine dehydrogenase 1: thrA (xcc-b100_2087); bifunctional diaminopimelate decarboxylase / aspartate kinase: xcc-b100_1420.
Step 2: 4-Phospho-L-aspartate => L-Aspartate 4-semialdehyde. L-Aspartate 4-semialdehyde + Orthophosphate + NADP+ <=> 4-Phospho-L-aspartate + NADPH + H+ (R02291, EC 1.2.1.11). Catalysed by aspartate-semialdehyde dehydrogenase: xcc-b100_1613.
Step 3: L-Aspartate 4-semialdehyde <=> L-Homoserine. L-Homoserine + NAD+ <=> L-Aspartate 4-semialdehyde + NADH + H+ (R01773, EC 1.1.1.3). Catalysed by homoserine dehydrogenase: xcc-b100_1299; bifunctional aspartokinase / homoserine dehydrogenase 1: thrA. Alternatively: L-Homoserine + NADP+ <=> L-Aspartate 4-semialdehyde + NADPH + H+ (R01775, EC 1.1.1.3). Catalysed by homoserine dehydrogenase: xcc-b100_1299; bifunctional aspartokinase / homoserine dehydrogenase 1: thrA.
Step 4: L-Homoserine => O-Phospho-L-homoserine. ATP + L-Homoserine <=> ADP + O-Phospho-L-homoserine (R01771, EC 2.7.1.39). Catalysed by homoserine kinase: xcc-b100_2088.
Step 5: O-Phospho-L-homoserine => L-Threonine. O-Phospho-L-homoserine + H2O <=> L-Threonine + Orthophosphate (R01466, EC 4.2.3.1). Catalysed by threonine synthase: xcc-b100_2090.

Betaine biosynthesis, choline => betaine (module M00555, complete in this genome):
Step 1: Choline => Betaine aldehyde. Choline + Acceptor <=> Betaine aldehyde + Reduced acceptor (R01025, EC 1.1.99.1). Catalysed by choline dehydrogenase: betA (xcc-b100_0793).
Step 2: Betaine aldehyde => Betaine. Betaine aldehyde + NAD+ + H2O <=> Betaine + NADH + 2 H+ (R02565, EC 1.2.1.8). Catalysed by betaine-aldehyde dehydrogenase: betB (xcc-b100_0794). Alternatively: Betaine aldehyde + NADP+ + H2O <=> Betaine + NADPH + 2 H+ (R02566, EC 1.2.1.8). Catalysed by betaine-aldehyde dehydrogenase: betB.

Glycine cleavage system (module M00621, complete in this genome):
Step 1: Glycine + Lipoylprotein <=> [Protein]-S8-aminomethyldihydrolipoyllysine + CO2 (R03425, EC 1.4.4.2). Catalysed by glycine cleavage system P protein (glycine dehydrogenase): xcc-b100_3229.
Step 2: [Protein]-S8-aminomethyldihydrolipoyllysine + Tetrahydrofolate <=> Dihydrolipoylprotein + 5,10-Methylenetetrahydrofolate + Ammonia (R04125, EC 2.1.2.10). Catalysed by glycine cleavage system T protein (aminomethyltransferase): xcc-b100_1276.
Step 3: Dihydrolipoylprotein => Lipoylprotein. Dihydrolipoylprotein + NAD+ <=> Lipoylprotein + NADH + H+ (R03815, EC 1.8.1.4). Catalysed by dihydrolipoyl dehydrogenase: lpd1 (xcc-b100_2787), lpd2 (xcc-b100_3804).
Step 4: From the substrate of step 2: Glycine + Tetrahydrofolate => Ammonia + 5,10-Methylenetetrahydrofolate. Glycine + Tetrahydrofolate + NAD+ <=> 5,10-Methylenetetrahydrofolate + Ammonia + CO2 + NADH + H+ (R01221, EC 1.4.1.27). Catalysed by glycine cleavage system P protein (glycine dehydrogenase): xcc-b100_3229; dihydrolipoyl dehydrogenase: lpd1, lpd2; glycine cleavage system T protein (aminomethyltransferase): xcc-b100_1276; glycine cleavage system H protein: xcc-b100_1277.

Cysteine biosynthesis, homocysteine + serine => cysteine (module M00338, complete in this genome):
Step 1: L-Serine + L-Homocysteine => L-Cystathionine. L-Serine + L-Homocysteine <=> L-Cystathionine + H2O (R01290, EC 4.2.1.22). Catalysed by cystathionine beta-synthase: xcc-b100_3753.
Step 2: L-Cystathionine <=> L-Cysteine. L-Cystathionine + H2O <=> L-Cysteine + Ammonia + 2-Oxobutanoate (R01001, EC 4.4.1.1). Catalysed by cystathionine gamma-lyase: xcc-b100_3752.

Serine biosynthesis, glycerate-3P => serine (module M00020, partly present):
Step 1: 3-Phospho-D-glycerate <=> 3-Phosphonooxypyruvate. 3-Phospho-D-glycerate + NAD+ <=> 3-Phosphonooxypyruvate + NADH + H+ (R01513, EC 1.1.1.95). Catalysed by D-3-phosphoglycerate dehydrogenase / 2-oxoglutarate reductase: serA2 (xcc-b100_0022), serA1 (xcc-b100_2112).
Step 2: 3-Phosphonooxypyruvate <=> O-Phospho-L-serine. O-Phospho-L-serine + 2-Oxoglutarate <=> 3-Phosphonooxypyruvate + L-Glutamate (R04173, EC 2.6.1.52). Catalysed by phosphoserine aminotransferase: xcc-b100_2671.
Step 3: O-Phospho-L-serine => L-Serine. Reaction R00582. No gene is listed for this step.

Further reactions:
Glycine <=> L-Serine. 5,10-Methylenetetrahydrofolate + Glycine + H2O <=> Tetrahydrofolate + L-Serine (R00945, EC 2.1.2.1). Catalysed by glycine hydroxymethyltransferase: xcc-b100_3667.
L-Serine => Pyruvate. L-Serine <=> Pyruvate + Ammonia (R00220, EC 4.3.1.17, 4.3.1.19). Catalysed by L-serine dehydratase: xcc-b100_1302; threonine dehydratase: trpB (xcc-b100_0871), trpB (xcc-b100_0406).
L-Threonine <=> Glycine. L-Threonine <=> Glycine + Acetaldehyde (R00751, EC 4.1.2.48). Catalysed by threonine aldolase: ltaE (xcc-b100_0495).
Glycine <=> L-2-Amino-3-oxobutanoic acid. Acetyl-CoA + Glycine <=> CoA + L-2-Amino-3-oxobutanoic acid (R00371, EC 2.3.1.29). Catalysed by glycine C-acetyltransferase: xcc-b100_3414.
Aminoacetone => Methylglyoxal. Aminoacetone + H2O + Oxygen <=> Methylglyoxal + Ammonia + Hydrogen peroxide (R02529, EC 1.4.3.4). Catalysed by monoamine oxidase: lao (xcc-b100_0906).
Glycine <=> L-Allothreonine. L-Allothreonine <=> Glycine + Acetaldehyde (R06171, EC 4.1.2.48). Catalysed by threonine aldolase: ltaE.
L-Threonine => 2-Oxobutanoate. L-Threonine <=> 2-Oxobutanoate + Ammonia (R00996, EC 4.3.1.19). Catalysed by threonine dehydratase: trpB.
L-Threonine => L-2-Amino-3-oxobutanoic acid. L-Threonine + NAD+ <=> L-2-Amino-3-oxobutanoic acid + NADH + H+ (R01465, EC 1.1.1.103). Catalysed by threonine 3-dehydrogenase: xcc-b100_3408.
L-Serine <=> D-Serine (R00589, EC 5.1.1.10). Catalysed by amino-acid racemase: xcc-b100_2480.
L-Serine => L-Cysteine. L-Serine + Hydrogen sulfide <=> L-Cysteine + H2O (R00891, EC 4.2.1.22). Catalysed by cystathionine beta-synthase: xcc-b100_3753.
L-Serine => Phosphatidylserine. CDP-diacylglycerol + L-Serine <=> CMP + Phosphatidylserine (R01800, EC 2.7.8.8). Catalysed by CDP-diacylglycerol---serine O-phosphatidyltransferase: pssA1 (xcc-b100_2020), pssA2 (xcc-b100_3714).
L-Serine => L-Tryptophan. L-Serine + Indoleglycerol phosphate <=> L-Tryptophan + D-Glyceraldehyde 3-phosphate + H2O (R02722, EC 4.2.1.20). Catalysed by tryptophan synthase alpha chain: xcc-b100_1621; tryptophan synthase beta chain: xcc-b100_1619.
D-Glycerate <=> Hydroxypyruvate. D-Glycerate + NAD+ <=> Hydroxypyruvate + NADH + H+ (R01388, EC 1.1.1.81). Catalysed by glyoxylate/hydroxypyruvate/2-ketogluconate reductase: xcc-b100_1612.
D-Glycerate <=> Hydroxypyruvate. D-Glycerate + NADP+ <=> Hydroxypyruvate + NADPH + H+ (R01392, EC 1.1.1.79, 1.1.1.81). Catalysed by glyoxylate/hydroxypyruvate/2-ketogluconate reductase: xcc-b100_1612.
D-Glycerate => 2-Phospho-D-glycerate. D-Glycerate + ATP <=> 2-Phospho-D-glycerate + ADP (R08572, EC 2.7.1.165). Catalysed by glycerate 2-kinase: xcc-b100_4447.
2-Phospho-D-glycerate <=> 3-Phospho-D-glycerate (R01518, EC 5.4.2.11). Catalysed by 2,3-bisphosphoglycerate-dependent phosphoglycerate mutase: gpm1 (xcc-b100_1452), gpm2 (xcc-b100_3609).

Modules complete in this genome:
Cysteine biosynthesis, homocysteine + serine => cysteine (M00338)
Threonine biosynthesis, aspartate => homoserine => threonine (M00018)
Betaine biosynthesis, choline => betaine (M00555)
Glycine cleavage system (M00621)
